One subsystem of AGORA2 Staphylococcus aureus subsp aureus str JKD6008, a genome-scale metabolic model of Staphylococcus aureus subsp aureus str JKD6008, version 2.01: 22 reactions and 23 genes.

1. aspartate kinase, irreversible
   L-aspartate + ATP → 4-Phospho-L-aspartate + ADP  (cytosol)
   Genes: 546342.4.1363.peg or 546342.4.1434.peg

2. aspartate-semialdehyde dehydrogenase, EC 1.2.1.11
   L-Aspartate 4-semialdehyde + NADP+ + phosphate ⇌ 4-Phospho-L-aspartate + H+ + NADPH  (cytosol)
   Genes: 546342.4.1435_2.peg

3. choline dehydrogenase, EC 1.1.1.-, 1.1.1.1
   Choline + NAD+ → betaine aldehyde + H+ + NADH  (cytosol)
   Genes: SAA6008_RS14560

4. betaine-aldehyde dehydrogenase, EC 1.2.1.8
   betaine aldehyde + H2O + NAD+ → glycine betaine + 2 H+ + NADH  (cytosol)
   Genes: SAA6008_RS14565

5. betaine-aldehyde dehydrogenase, EC 1.2.1.8
   betaine aldehyde + H2O + NADP+ → glycine betaine + 2 H+ + NADPH  (cytosol)
   Genes: SAA6008_RS14565

6. glycerate dehydrogenase, EC 1.1.1.29
   H+ + 3-hydroxypyruvate + NADH ⇌ D-glycerate + NAD+  (cytosol)
   Genes: SAA6008_RS12790 or SAA6008_RS04665

7. Glycerate dehydrogenase (NADP), EC 1.1.1.79, 1.1.1.81
   H+ + 3-hydroxypyruvate + NADPH ⇌ D-glycerate + NADP+  (cytosol)
   Genes: SAA6008_RS04665 or SAA6008_RS12790

8. homoserine dehydrogenase (NADH), EC 1.1.1.3
   L-homoserine + NAD+ ⇌ L-Aspartate 4-semialdehyde + H+ + NADH  (cytosol)
   Genes: 546342.4.1364.peg

9. homoserine dehydrogenase (NADPH), EC 1.1.1.3
   L-homoserine + NADP+ ⇌ L-Aspartate 4-semialdehyde + H+ + NADPH  (cytosol)
   Genes: 546342.4.1364.peg

10. homoserine kinase, EC 2.7.1.39
   ATP + L-homoserine → ADP + H+ + O-phosphonato-L-homoserine(2-)  (cytosol)
   Genes: 546342.4.1366_6.peg

11. Threonine Synthase, EC 4.2.3.1
   H2O + O-phosphonato-L-homoserine(2-) → phosphate + L-threonine  (cytosol)
   Genes: 546342.4.1365.peg

12. Threonine aldolase
   L-threonine → Acetaldehyde + Glycine  (cytosol)
   Genes: 546342.4.1351.peg

13. glycine-cleavage complex, EC 1.4.4.2
   Glycine + H+ + Lipoylprotein → S-Aminomethyldihydrolipoylprotein + CO2  (cytosol)
   Genes: SAA6008_RS07965 or SAA6008_RS07970

14. glycine cleavage complex, EC 2.1.2.10
   S-Aminomethyldihydrolipoylprotein + 5,6,7,8-Tetrahydrofolate → Dihydrolipolprotein + 5,10-Methylenetetrahydrofolate + Ammonium  (cytosol)
   Genes: SAA6008_RS04370 and SAA6008_RS07975

15. glycine-cleavage complex, EC 1.8.1.4
   Dihydrolipolprotein + NAD+ → H+ + Lipoylprotein + NADH  (cytosol)
   Genes: (unknown gene and SAA6008_RS04370) or (SAA6008_RS07965 and SAA6008_RS07970 and SAA6008_RS04370)

16. Glycine Hydroxymethyltransferase, Reversible, EC 2.1.2.1
   L-serine + 5,6,7,8-Tetrahydrofolate ⇌ Glycine + H2O + 5,10-Methylenetetrahydrofolate  (cytosol)
   Genes: 546342.4.2260.peg

17. glycine C-acetyltransferase irreversible
   Acetyl-CoA + Glycine → L-2-amino-3-oxobutanoic acid + CoA  (cytosol)
   Genes: 546342.4.581_4.peg

18. L-threonine dehydrogenase, EC 1.1.1.103
   NAD+ + L-threonine → L-2-amino-3-oxobutanoic acid + H+ + NADH  (cytosol)
   Genes: 546342.4.584.peg

19. L-Threonine Deaminase, EC 4.3.1.19
   L-threonine → 2-Oxobutanoate + Ammonium  (cytosol)
   Genes: 546342.4.1487_2.peg or 546342.4.2209_3.peg

20. 3-Phospho-D-glycerateNAD+ 2-oxidoreductase, EC 1.1.1.95
   3-Phospho-D-glycerate + NAD+ ⇌ 3-phosphonatooxypyruvate(3-) + H+ + NADH  (cytosol)
   Genes: 546342.4.1782.peg

21. Phosphoserine Transaminase, EC 2.6.1.52
   3-phosphonatooxypyruvate(3-) + L-glutamate → 2-Oxoglutarate + O-Phospho-L-serine  (cytosol)
   Genes: 546342.4.1781_3.peg

22. Phosphoserine Phosphatase (L-Serine), EC 3.1.3.3
   H2O + O-Phospho-L-serine → phosphate + L-serine  (cytosol)
   Genes: 546342.4.1783_4.peg

Genes: 546342.4.1435_2.peg, 546342.4.1363.peg, 546342.4.1434.peg, SAA6008_RS14565, SAA6008_RS14560, SAA6008_RS07965, SAA6008_RS07970, SAA6008_RS04370, SAA6008_RS07975, 546342.4.2260.peg, 546342.4.581_4.peg, SAA6008_RS12790, SAA6008_RS04665, 546342.4.1364.peg, 546342.4.1366_6.peg, 546342.4.1782.peg, 546342.4.1781_3.peg, 546342.4.1783_4.peg, 546342.4.1351.peg, 546342.4.584.peg, 546342.4.1487_2.peg, 546342.4.2209_3.peg, 546342.4.1365.peg

Subsystem: Glycine, serine, alanine, and threonine metabolism